Biotin-Carboxyl Carrier Protein Assembly (SMP0362110)

Organism: Escherichia coli APEC O1
Category: Metabolite Pathway / Metabolic
Propagated by homology from SMP0002079

Summary:
The assembly of a biotin-carboxyl carrier protein starts with a biotin carboxyl carrier protein monomer interacting with an ATP, and a biotin through a biotin -acetyl-coa-carboxylase ligase resulting in the release of a hydrogen ion, an AMP, a diphosphate and a biotynylated BCCP monomer. The latter compound reacts spontaneously to create a biotinylated BCCP dimer. This compound in turn reacts with a hydrogen carbonate and an ATP driven biotin carboxylase resulting in the release of ADP, a hydrogen Ion , a phosphate and a carboxylated biotinylated BCCP dimer. This complex can be degraded by reacting with water, an acetyl0CoA, and an ATP driven acetyl-CoA carboxyltransferase resulting in the release of a hydrogen ion, a phosphate, an ADP, a malonyl-CoA and a biotynylated BCCP dimer

References:
PMID 3899863, PMID 3536662, PMID 8265357, PMID 3040739, PMID 3040734, PMID 9205837, PMID 1355089, PMID 9339543, PMID 9278503, PMID 1682920, PMID 1370469, PMID 2660106, PMID 2575489